Valine, leucine and isoleucine degradation in Eggerthella sp. 51 9 & CAG:209 (metagenomic species pangenome msp_0800)
Subsystem of Gut microbiome atlas model msp_0800, a genome-scale metabolic model of Eggerthella sp. 51 9 & CAG:209 (metagenomic species pangenome msp_0800). It holds 8 reactions.
The model file names no subsystems; reactions are grouped by the subsystem or pathway that their identifiers have in BiGG, VMH, KEGG or MetaCyc, so a group may be only a fragment of its pathway.

1. L-Leucine:2-oxoglutarate aminotransferase, EC 2.6.1.42, 2.6.1.6, 2.6.1.67
   2-Oxoglutarate + L-Leucine <=> L-Glutamate + 4MOP  (cytosol)

2. L-Valine:2-oxoglutarate aminotransferase, EC 2.6.1.42, 2.6.1.6
   2-Oxoglutarate + L-Valine <=> L-Glutamate + 3-Methyl-2-oxobutanoate  (cytosol)

3. L-Isoleucine:2-oxoglutarate aminotransferase, EC 2.6.1.42
   2-Oxoglutarate + L-Isoleucine <=> L-Glutamate + 3MOP  (cytosol)

4. (S)-Methylmalonate semialdehyde:NAD+ oxidoreductase, EC 1.2.1.3
   H2O + NAD + 3-Oxo-2-methylpropanoate => NADH + 2 H+ + Methylmalonate  (cytosol)

5. 3-Hydroxyisopentyl-CoA hydro-lyase, EC 4.2.1.17
   3-Hydroxyisovaleryl-CoA => H2O + Dimethylacryloyl-CoA  (cytosol)

6. 3-Methylbutanoyl-CoA:(acceptor) 2,3-oxidoreductase, EC 1.3.99.3, 1.3.99.10
   FADH2 + Dimethylacryloyl-CoA => FAD + Isovaleryl-CoA  (cytosol)

7. (2S,3S)-3-Hydroxy-2-methylbutanoyl-CoA hydro-liase, EC 4.2.1.17
   2-methyl-3-hydroxy-butyryl-CoA <=> H2O + Tiglyl-CoA  (cytosol)

8. (S)-3-Hydroxyisobutyryl-CoA hydro-lyase, EC 4.2.1.17
   H2O + Methacrylyl-CoA <=> (S)-3-Hydroxyisobutyryl-CoA  (cytosol)